import in Arabidopsis thaliana
Subsystem of Arnold2014_fum2_Cold_Loopless (HAHerrmann/FluxSamplingCol0Fum2), a genome-scale metabolic model of Arabidopsis thaliana. It holds 8 reactions.

- 3 Adenosine triphosphate [cytosol] + 3 H2O, water [cytosol] → 2 H+, proton [chloroplast] + 3 Adenosine diphosphate [cytosol] + 3 Orthophosphate [cytosol] + Orthophosphate [chloroplast]. Import Pi, no gene assigned. Closed in the default model.
- 2 Adenosine triphosphate + 2 H2O, water → 2 Adenosine diphosphate + 2 H+, proton + Nitrate + 2 Orthophosphate in the cytosol. Import NO3, no gene assigned.
- 3 Adenosine triphosphate + 3 H2O, water → 3 Adenosine diphosphate + 3 H+, proton + 3 Orthophosphate + Sulfate in the cytosol. Import SO4, no gene assigned. Closed in the default model.
Boundary reactions, chloroplast, leaves the system: Photon.
Boundary reactions, cytosol, leaves the system: CO2, carbon dioxide; H2O, water; Ammonia.
Boundary reactions, cytosol, closed by default: Hydrogen sulfide.